Drug metabolism - cytochrome P450 in Lactobacillus helveticus
Subsystem of Lactobacillus helveticus CIRM-BIA 953 (Tjmoutinho/Lactobacillus), a genome-scale metabolic model of Lactobacillus helveticus. It holds 3 reactions and 1 gene.
The model file names no subsystems; reactions are grouped by the subsystem or pathway that their identifiers have in BiGG, VMH, KEGG or MetaCyc, so a group may be only a fragment of its pathway.

1. 4-hydroxy-5-phenyltetrahydro-1,3-oxazin-2-one:NAD+ oxidoreductase (rxn11838_c), EC 1.1.1.1
   NAD + 4-Hydroxy-5-phenyltetrahydro-1,3-oxazin-2-one <=> NADH + H+ + 5-Phenyl-1,3-oxazinane-2,4-dione  (cytosol)
   Genes: 1226335_._3_._peg_._664

2. alcophosphamide:NAD+ oxidoreductase (rxn11809_c), EC 1.1.1.1
   NADH + H+ + Aldophosphamide <=> NAD + Alcophosphamide  (cytosol)
   Genes: 1226335_._3_._peg_._664

3. 2-phenyl-1,3-propanediol monocarbamate:NAD+ oxidoreductase (rxn11834_c), EC 1.1.1.1
   NAD + 2-Phenyl-1,3-propanediol monocarbamate <=> NADH + H+ + 3-Carbamoyl-2-phenylpropionaldehyde  (cytosol)
   Genes: 1226335_._3_._peg_._664